# beta-Lactam resistance - Chlamydia trachomatis E/11023
KEGG pathway ctg01501
Organism: Chlamydia trachomatis E/11023 (Prokaryotes > Bacteria > Chlamydiota > Chlamydia)
Projected from a reference pathway through KEGG orthologs, so not all of it need apply to this organism.
Class: Human Diseases > Drug resistance: antimicrobial

[Interactions and regulation (reference wiring, genes placed by orthology)]
  Key: -> activation, -| inhibition, => induced expression, =| repressed expression, --- binding, -+- dissociation, ..> indirect effect, -/- lost interaction, ... state change.
  beta-Lactam antibiotics -| E11023_01395 [ftsI]
  beta-Lactam antibiotics -> E11023_01020 [oppA] group (E11023_01020 [oppA], E11023_01025 [oppB], E11023_01030 [oppC], E11023_01040 [oppD], E11023_01035 [oppF]) (indirect effect)

[Genes]
  E11023_01020: oligopeptide transport system binding protein [K15580]
  E11023_01025: oligopeptide permease [K15581]
  E11023_01030: oligopeptide transport system membrane permease [K15582]
  E11023_01040: oligopeptide transport system ATP-binding protein [K15583]
  E11023_01035: oligopeptide transport ATPase [K10823]
  E11023_01395: penicillin-binding protein [K03587; EC 3.4.16.4]
